Model Exported from COBRA Toolbox (emilpaulitz/PCM): MetaCyc:Inorganic Nitrogen Assimilation
Organism: an organism or community that the file does not name
3 reactions and 4 genes.

1. L-glutamate:ferredoxin oxidoreductase (transaminating) (R00021), EC 1.4.7.1
   alpha-Ketoglutarate, 2-Oxoglutarate + Glutamine + 2 H+, proton + 2 Reduced ferredoxin => 2 Glutamate + 2 Oxidized ferredoxin  (chloroplast)
   Genes: ATSah_0_2G41360 or ATSah_0_5G13010 or ATSah_0_5G51810
   KEGG R00021; MetaNetX MNXR100245

2. Gln synthetase (GlnS_h), EC 6.3.1.2
   Adenosine 5-triphosphate + Ammonia + Glutamate => Adenosine 5-diphosphate + Orthophosphate + Glutamine + H+, proton  (chloroplast)
   Genes: ATSah_0_5G35610
   Rhea 16169, 16170; KEGG R00253; MetaNetX MNXR100024

3. L-glutamate:NAD+ oxidoreductase (transaminating) (R00093), EC 1.4.1.14
   NADH + alpha-Ketoglutarate, 2-Oxoglutarate + Glutamine + H+, proton => NAD+ + 2 Glutamate  (chloroplast)
   Genes: ATSah_0_5G51810
   Rhea 13753, 13754; KEGG R00093; MetaNetX MNXR100289

Genes: ATSah_0_2G41360, ATSah_0_5G13010, ATSah_0_5G51810, ATSah_0_5G35610